One subsystem of unknown_taxon_SEED_model (freiburgermsu/CommScores), a genome-scale metabolic model of an organism or community that the file does not name: 14 reactions and 28 genes.
The model file names no subsystems; reactions are grouped by the subsystem or pathway that their identifiers have in BiGG, VMH, KEGG or MetaCyc, so a group may be only a fragment of its pathway.

reaction | equation | compartment | EC | gene rule | PMID
2 3 Dihydroxy 3 methylpentanoate NADP plus oxidoreductase isomerizing | NADP + 2,3-Dihydroxy-3-methylvalerate <-> NADPH + H+ + (R)-3-Hydroxy-3-methyl-2-oxopentanoate | cytosol | 1.1.1.86 | SF1_S9_assembly.RAST.CDS.4804 or (SF1_S9_assembly.RAST.CDS.4804 or SF1_S9_assembly.RAST.CDS.4804_mRNA) | -
(S)-2-Aceto-2-hydroxybutanoate:NADP+ oxidoreductase (isomerizing) | 2-Aceto-2-hydroxybutanoate <-> (R)-3-Hydroxy-3-methyl-2-oxopentanoate | cytosol | 1.1.1.86, 5.4.99.3 | SF1_S9_assembly.RAST.CDS.4804 or (SF1_S9_assembly.RAST.CDS.4804 or SF1_S9_assembly.RAST.CDS.4804_mRNA) | -
L-Valine:pyruvate aminotransferase | Pyruvate + L-Valine <-> L-Alanine + 3-Methyl-2-oxobutanoate | cytosol | 2.6.1.66 | SF1_S9_assembly.RAST.CDS.3854 or SF1_S9_assembly.RAST.CDS.3854_mRNA | -
acetyl CoA 3 methyl 2 oxobutanoate C acetyltransferase thioester hydrolysing carboxymethyl forming | H2O + Acetyl-CoA + 3-Methyl-2-oxobutanoate -> CoA + H+ + 2-Isopropylmalate | cytosol | 2.3.3.13, 4.1.3.12 | SF1_S9_assembly.RAST.CDS.2317 or SF1_S9_assembly.RAST.CDS.2317_mRNA or SF1_S9_assembly.RAST.CDS.501 or SF1_S9_assembly.RAST.CDS.501_mRNA | -
2-Isopropylmalate hydro-lyase | 2-Isopropylmalate <-> H2O + 2-Isopropylmaleate | cytosol | 4.2.1.33 | (SF1_S9_assembly.RAST.CDS.2320 or SF1_S9_assembly.RAST.CDS.2320_mRNA) or (SF1_S9_assembly.RAST.CDS.2319 or SF1_S9_assembly.RAST.CDS.2319_mRNA) | -
3-Isopropylmalate hydro-lyase | 3-Isopropylmalate <-> H2O + 2-Isopropylmaleate | cytosol | 4.2.1.33 | (SF1_S9_assembly.RAST.CDS.2319 or SF1_S9_assembly.RAST.CDS.2319_mRNA) and (SF1_S9_assembly.RAST.CDS.2320 or SF1_S9_assembly.RAST.CDS.2320_mRNA) | -
3-Isopropylmalate:NAD+ oxidoreductase | NAD + 3-Isopropylmalate <-> NADH + H+ + 2-isopropyl-3-oxosuccinate | cytosol | 1.1.1.85 | SF1_S9_assembly.RAST.CDS.2318 or SF1_S9_assembly.RAST.CDS.2318_mRNA | -
2-Oxo-4-methyl-3-carboxypentanoate decarboxylation | H+ + 2-isopropyl-3-oxosuccinate -> CO2 + 4MOP | cytosol | - | unknown gene | -
2 3 Dihydroxy 3 methylpentanoate hydro lyase | 2,3-Dihydroxy-3-methylvalerate -> H2O + 3MOP | cytosol | 4.2.1.9 | SF1_S9_assembly.RAST.CDS.4808 or SF1_S9_assembly.RAST.CDS.4808_mRNA | -
2R 3S 3 methylmalate NAD plus oxidoreductase | NADH + CO2 + 2-Oxobutyrate <-> NAD + D-erythro-3-Methylmalate | cytosol | 1.1.1.85 | SF1_S9_assembly.RAST.CDS.2318 or SF1_S9_assembly.RAST.CDS.2318_mRNA | -
2 3 Dihydroxy 3 methylbutanoate NADP plus oxidoreductase isomerizing | NADP + 2,3-Dihydroxy-isovalerate <-> NADPH + H+ + 2-Oxo-3-hydroxyisovalerate | cytosol | 1.1.1.86 | SF1_S9_assembly.RAST.CDS.4804 or (SF1_S9_assembly.RAST.CDS.4804 or SF1_S9_assembly.RAST.CDS.4804_mRNA) | -
pyruvate 2 oxobutanoate acetaldehydetransferase decarboxylating | Pyruvate + H+ + 2-Oxobutyrate -> CO2 + 2-Aceto-2-hydroxybutanoate | cytosol | 2.2.1.6 | (SF1_S9_assembly.RAST.CDS.2313 or SF1_S9_assembly.RAST.CDS.2313_mRNA or SF1_S9_assembly.RAST.CDS.2328 or SF1_S9_assembly.RAST.CDS.2328_mRNA or SF1_S9_assembly.RAST.CDS.4811 or SF1_S9_assembly.RAST.CDS.4811_mRNA) and (SF1_S9_assembly.RAST.CDS.2312 or SF1_S9_assembly.RAST.CDS.2312_mRNA or SF1_S9_assembly.RAST.CDS.2329 or SF1_S9_assembly.RAST.CDS.2329_mRNA or SF1_S9_assembly.RAST.CDS.4810 or SF1_S9_assembly.RAST.CDS.4810_mRNA) | -
pyruvate pyruvate acetaldehydetransferase decarboxylating | 2 Pyruvate + H+ -> CO2 + (2S)-2-hydroxy-2-methyl-3-oxobutanoate | cytosol | 2.2.1.6, 4.1.3.18 | (SF1_S9_assembly.RAST.CDS.2313 or SF1_S9_assembly.RAST.CDS.2313_mRNA or SF1_S9_assembly.RAST.CDS.2328 or SF1_S9_assembly.RAST.CDS.2328_mRNA or SF1_S9_assembly.RAST.CDS.4811 or SF1_S9_assembly.RAST.CDS.4811_mRNA) and (SF1_S9_assembly.RAST.CDS.2312 or SF1_S9_assembly.RAST.CDS.2312_mRNA or SF1_S9_assembly.RAST.CDS.2329 or SF1_S9_assembly.RAST.CDS.2329_mRNA or SF1_S9_assembly.RAST.CDS.4810 or SF1_S9_assembly.RAST.CDS.4810_mRNA) | -
2 3 Dihydroxy 3 methylbutanoate hydro lyase | (2R)-2,3-dihydroxy-3-methylbutanoate -> H2O + 3-Methyl-2-oxobutanoate | cytosol | 4.2.1.9 | SF1_S9_assembly.RAST.CDS.4808 or SF1_S9_assembly.RAST.CDS.4808_mRNA | -

Subsystem: Valine, leucine and isoleucine biosynthesis